# Glyoxylate and dicarboxylate metabolism - Francisella philomiragia O#319-067
KEGG pathway fpx00630
Organism: Francisella philomiragia O#319-067 (Prokaryotes > Bacteria > other Gammaproteobacteria > Francisella)
Projected from a reference pathway through KEGG orthologs, so not all of it need apply to this organism.
Class: Metabolism > Carbohydrate metabolism

Glyoxylate cycle (module M00012, partly present)
(1) Acetyl-CoA + Oxaloacetate <=> Citrate. Citrate + CoA <=> Acetyl-CoA + H2O + Oxaloacetate (R00351, EC 2.3.3.1). Catalysed by citrate synthase: gltA (KU46_358).
(2) Citrate <=> cis-Aconitate. Citrate <=> cis-Aconitate + H2O (R01325, EC 4.2.1.3). Catalysed by aconitate hydratase A / 2-methylisocitrate dehydratase: acnA (KU46_328).
(3) cis-Aconitate <=> Isocitrate. Isocitrate <=> cis-Aconitate + H2O (R01900, EC 4.2.1.3). Catalysed by aconitate hydratase A / 2-methylisocitrate dehydratase: acnA.
(4) Isocitrate => Glyoxylate. Reaction R00479. No gene is listed for this step.
(5) Acetyl-CoA + Glyoxylate => (S)-Malate. Reaction R00472 or R00473 then R10612. No gene is listed for this step.
(6) (S)-Malate <=> Oxaloacetate. (S)-Malate + NAD+ <=> Oxaloacetate + NADH + H+ (R00342, EC 1.1.1.37). Catalysed by malate dehydrogenase: mdh (KU46_1680).

Further reactions
- 2-Phosphoglycolate => Glycolate. 2-Phosphoglycolate + H2O <=> Glycolate + Orthophosphate (R01334, EC 3.1.3.18). Catalysed by phosphoglycolate phosphatase: KU46_1119.
- Hydrogen peroxide => Oxygen. 2 Hydrogen peroxide <=> Oxygen + 2 H2O (R00009, EC 1.11.1.6). Catalysed by catalase: KU46_1656.
- Glycine => L-Serine. 5,10-Methylenetetrahydrofolate + Glycine + H2O <=> Tetrahydrofolate + L-Serine (R00945, EC 2.1.2.1). Catalysed by glycine hydroxymethyltransferase: KU46_1884.
- Glycine => Ammonia. Glycine + Tetrahydrofolate + NAD+ <=> 5,10-Methylenetetrahydrofolate + Ammonia + CO2 + NADH + H+ (R01221, EC 1.4.1.27). Catalysed by glycine cleavage system P protein (glycine dehydrogenase) subunit 1: KU46_1038; glycine cleavage system P protein (glycine dehydrogenase) subunit 2: KU46_1039; dihydrolipoyl dehydrogenase: lpdA (KU46_126); glycine cleavage system T protein (aminomethyltransferase): gcvT (KU46_1036); glycine cleavage system H protein: gcvH (KU46_1037), gcvH (KU46_1267).
- L-Glutamate => L-Glutamine. ATP + L-Glutamate + Ammonia <=> ADP + Orthophosphate + L-Glutamine (R00253, EC 6.3.1.2). Catalysed by glutamine synthetase: gln1 (KU46_699).
- Acetate => Acetyl-CoA. ATP + Acetate + CoA <=> AMP + Diphosphate + Acetyl-CoA (R00235, EC 6.2.1.1). Catalysed by acetyl-CoA synthetase: acs (KU46_1413).
- N-Formylderivatives => Formate. 10-Formyltetrahydrofolate + H2O <=> Formate + Tetrahydrofolate (R00944, EC 3.5.1.10). Catalysed by formyltetrahydrofolate deformylase: purU (KU46_1165).

Modules complete in this genome
- Glycine cleavage system (M00621)
